Pathway: Carbapenem biosynthesis - Microbacterium sp. Clip185
KEGG pathway mcli00332
Organism: Microbacterium sp. Clip185 (Prokaryotes > Bacteria > Actinomycetota > Microbacterium)
Projected from a reference pathway through KEGG orthologs, so not all of it need apply to this organism.
Only part of this genome's gene assignments is listed here.
Class: Metabolism > Biosynthesis of other secondary metabolites

Reactions
- L-Glutamate => L-Glutamyl 5-phosphate. ATP + L-Glutamate <=> ADP + L-Glutamyl 5-phosphate (R00239, EC 2.7.2.11). Catalysed by glutamate 5-kinase: proB (PQV94_06675).
